mutant_icd (IdunBurgos/SteadierCom-Case-Studies): Transport, Outer Membrane Porin (part 1 of 2)
Organism: an organism or community that the file does not name
276 reactions and 9 genes.
The model file names no subsystems; reactions are grouped by the subsystem or pathway that their identifiers have in BiGG, VMH, KEGG or MetaCyc, so a group may be only a fragment of its pathway.

1. Meso-2,6-Diaminoheptanedioate transport via diffusion (extracellular to periplasm) (26DAHtex)
   Meso-2,6-Diaminoheptanedioate [extracellular space] <-> Meso-2,6-Diaminoheptanedioate [periplasm]
   Genes: phoE or ompF or ompN or ompC

2. 3-hydroxycinnamic acid transport via diffusion (extracellular to periplasm) (HCINNMtex)
   3-hydroxycinnamic acid [extracellular space] <-> 3-hydroxycinnamic acid [periplasm]
   Genes: phoE or ompF or ompN or ompC

3. 3-(3-hydroxyphenyl)propionate transport via diffusion (extracellular to periplasm) (HPPPNtex)
   3-(3-hydroxy-phenyl)propionate [extracellular space] <-> 3-(3-hydroxy-phenyl)propionate [periplasm]
   Genes: ompF or ompN or ompC or phoE

4. Acetate transport via diffusion (extracellular to periplasm) (ACtex)
   Acetate [extracellular space] <-> Acetate [periplasm]
   Genes: phoE or ompF or ompN or ompC

5. Acetaldehyde transport via diffusion (extracellular to periplasm) (ACALDtex)
   Acetaldehyde [extracellular space] <-> Acetaldehyde [periplasm]
   Genes: phoE or ompF or ompN or ompC

6. N-acetyl-D-mannosamine transport via diffusion (extracellular to periplasm) (ACMANAtex)
   N-Acetyl-D-mannosamine [extracellular space] <-> N-Acetyl-D-mannosamine [periplasm]
   Genes: ompC or phoE or ompF or ompN

7. N-acetylmuramate transport via diffusion (extracellular to periplasm) (ACMUMtex)
   N-Acetylmuramate [extracellular space] -> N-Acetylmuramate [periplasm]
   Genes: phoE or ompF or ompN or ompC

8. L-glutamate transport via diffusion (extracellular to periplasm) (GLUtex)
   L-Glutamate [extracellular space] <-> L-Glutamate [periplasm]
   Genes: phoE or ompF or ompN or ompC

9. Glycine transport via diffusion (extracellular to periplasm) (GLYtex)
   Glycine [extracellular space] <-> Glycine [periplasm]
   Genes: phoE or ompF or ompN or ompC

10. Glyceraldehyde transport via diffusion (extracellular to periplasm) (GLYALDtex)
   D-Glyceraldehyde [extracellular space] <-> D-Glyceraldehyde [periplasm]
   Genes: phoE or ompF or ompN or ompC

11. Glycine betaine transport via diffusion (extracellular to periplasm) (GLYBtex)
   Glycine betaine [extracellular space] <-> Glycine betaine [periplasm]
   Genes: phoE or ompF or ompN or ompC

12. Glycerol transport via diffusion (extracellular to periplasm) (GLYCtex)
   Glycerol [extracellular space] <-> Glycerol [periplasm]
   Genes: phoE or ompF or ompN or ompC

13. Glycerol-3-phosphate transport via diffusion (extracellular to periplasm) (GLYC3Ptex)
   Glycerol 3-phosphate [extracellular space] <-> Glycerol 3-phosphate [periplasm]
   Genes: phoE or ompF or ompN or ompC

14. Glycolate transport via diffusion (extracellular to periplasm) (GLYCLTtex)
   Glycolate [extracellular space] <-> Glycolate [periplasm]
   Genes: phoE or ompF or ompN or ompC

15. GTP transport via diffusion (extracellular to periplasm) (GTPtex)
   GTP [extracellular space] <-> GTP [periplasm]
   Genes: ompN or ompC or phoE or ompF

16. Proton transport via diffusion (extracellular to periplasm) (Htex)
   H+ [extracellular space] <-> H+ [periplasm]
   Genes: phoE or ompF or ompN or ompC

17. Hydrogen transport via diffusion (extracellular to periplasm) (H2tex)
   Hydrogen [extracellular space] <-> Hydrogen [periplasm]
   Genes: phoE or ompF or ompN or ompC

18. H2O transport via diffusion (extracellular to periplasm) (H2Otex)
   H2O [extracellular space] <-> H2O [periplasm]
   Genes: ompL or spontaneous or ompG or ompA or ompC or phoE or ompN or ompF

19. 1,5-Diaminopentane transport via diffusion (extracellular to periplasm) (DAPtex)
   1,5-Diaminopentane [extracellular space] <-> 1,5-Diaminopentane [periplasm]
   Genes: phoE or ompF or ompN or ompC

20. (S)-Propane-1,2-diol transport via diffusion (extracellular to periplasm) (12PPDStex)
   (S)-Propane-1,2-diol [extracellular space] <-> (S)-Propane-1,2-diol [periplasm]
   Genes: phoE or ompF or ompN or ompC

21. 2-dehydro-3-deoxy-D-gluconate transport via diffusion (extracellular to periplasm) (DDGLCNtex)
   2-Dehydro-3-deoxy-D-gluconate [extracellular space] <-> 2-Dehydro-3-deoxy-D-gluconate [periplasm]
   Genes: phoE or ompF or ompN or ompC

22. D-galacturonate transport via diffusion (extracellular to periplasm) (GALURtex)
   D-Galacturonate [extracellular space] <-> D-Galacturonate [periplasm]
   Genes: phoE or ompF or ompN or ompC

23. D-galactose transport via diffusion (extracellular to periplasm) (GALtex)
   D-Galactose [extracellular space] <-> D-Galactose [periplasm]
   Genes: phoE or ompF or ompN or ompC

24. D-galactarte transport via diffusion (extracellular to periplasm) (GALCTtex)
   D-Galactarate [extracellular space] <-> D-Galactarate [periplasm]
   Genes: phoE or ompF or ompN or ompC

25. D-galactonate transport via diffusion (extracellular to periplasm) (GALCTNtex)
   D-Galactonate [extracellular space] <-> D-Galactonate [periplasm]
   Genes: phoE or ompF or ompN or ompC

26. Galactitol transport via diffusion (extracellular to periplasm) (GALTtex)
   Galactitol [extracellular space] <-> Galactitol [periplasm]
   Genes: phoE or ompF or ompN or ompC

27. D-glucosamine transport via diffusion (extracellular to periplasm) (GAMtex)
   D-Glucosamine [extracellular space] <-> D-Glucosamine [periplasm]
   Genes: phoE or ompF or ompN or ompC

28. Gamma-butyrobetaine transport via diffusion (extracellular to periplasm) (GBBTNtex)
   Gamma-butyrobetaine [extracellular space] <-> Gamma-butyrobetaine [periplasm]
   Genes: phoE or ompF or ompN or ompC

29. Indole transport via diffusion (extracellular to periplasm) (INDOLEtex)
   Indole [extracellular space] <-> Indole [periplasm]
   Genes: phoE or ompF or ompN or ompC

30. L-lactate transport via diffusion (extracellular to periplasm) (L_LACtex)
   L-Lactate [extracellular space] <-> L-Lactate [periplasm]
   Genes: ompF or ompN or ompC or phoE

31. L-histidine transport via diffusion (extracellular to periplasm) (HIStex)
   L-Histidine [extracellular space] <-> L-Histidine [periplasm]
   Genes: phoE or ompF or ompN or ompC

32. Hexanoate transport via diffusion (extracellular to periplasm) (HXAtex)
   Hexanoate (n-C6:0) [extracellular space] <-> Hexanoate (n-C6:0) [periplasm]
   Genes: phoE or ompF or ompN or ompC

33. Hypoxanthine transport via diffusion (extracellular to periplasm) (HYXNtex)
   Hypoxanthine [extracellular space] <-> Hypoxanthine [periplasm]
   Genes: ompC or phoE or ompF or ompN

34. L-idonate transport via diffusion (extracellular to periplasm) (IDONtex)
   L-Idonate [extracellular space] <-> L-Idonate [periplasm]
   Genes: phoE or ompF or ompN or ompC

35. L-isoleucine transport via diffusion (extracellular to periplasm) (ILEtex)
   L-Isoleucine [extracellular space] <-> L-Isoleucine [periplasm]
   Genes: phoE or ompF or ompN or ompC

36. Inositol transport via diffusion (extracellular to periplasm) (INSTtex)
   Myo-Inositol [extracellular space] <-> Myo-Inositol [periplasm]
   Genes: phoE or ompF or ompN or ompC

37. Potassium transport via diffusion (extracellular to periplasm) (Ktex)
   Potassium [extracellular space] <-> Potassium [periplasm]
   Genes: phoE or ompF or ompN or ompC

38. D-glucarate transport via diffusion (extracellular to periplasm) (GLCRtex)
   D-Glucarate [extracellular space] <-> D-Glucarate [periplasm]
   Genes: phoE or ompF or ompN or ompC

39. D-gluconate transport via diffusion (extracellular to periplasm) (GLCNtex)
   D-Gluconate [extracellular space] <-> D-Gluconate [periplasm]
   Genes: phoE or ompF or ompN or ompC

40. D-glucuronat transport via diffusion (extracellular to periplasm) (GLCURtex)
   D-Glucuronate [extracellular space] <-> D-Glucuronate [periplasm]
   Genes: phoE or ompF or ompN or ompC

41. L-glutamine transport via diffusion (extracellular to periplasm) (GLNtex)
   L-Glutamine [extracellular space] <-> L-Glutamine [periplasm]
   Genes: ompF or ompN or ompC or phoE

42. Oxygen transport via diffusion (extracellular to periplasm) (O2tex)
   O2 [extracellular space] <-> O2 [periplasm]
   Genes: phoE or ompF or ompN or ompC

43. Octanoate transport via diffusion (extracellular to periplasm) (OCTAtex)
   Octanoate (n-C8:0) [extracellular space] <-> Octanoate (n-C8:0) [periplasm]
   Genes: phoE or ompF or ompN or ompC

44. D-lactate transport via diffusion (extracellular to periplasm) (D_LACtex)
   D-Lactate [extracellular space] <-> D-Lactate [periplasm]
   Genes: phoE or ompF or ompN or ompC

45. Ornithine transport via diffusion (extracellular to periplasm) (ORNtex)
   Ornithine [extracellular space] <-> Ornithine [periplasm]
   Genes: phoE or ompF or ompN or ompC

46. Fructoselysine transporter via diffusion (extracellular) (FRULYStex)
   Fructoselysine [extracellular space] <-> Fructoselysine [periplasm]
   Genes: phoE or ompF or ompN or ompC

47. Glucose transport via diffusion (extracellular to periplasm) (GLCtex_copy1)
   D-Glucose [extracellular space] -> D-Glucose [periplasm]
   Genes: lamB

48. L-aspartate transport via diffusion (extracellular to periplasm) (ASPtex)
   L-Aspartate [extracellular space] <-> L-Aspartate [periplasm]
   Genes: phoE or ompF or ompN or ompC

49. L-phenylalanine transport via diffusion (extracellular to periplasm) (PHEtex)
   L-Phenylalanine [extracellular space] <-> L-Phenylalanine [periplasm]
   Genes: phoE or ompF or ompN or ompC

50. Phosphate transport via diffusion (extracellular to periplasm) (PItex)
   Phosphate [extracellular space] <-> Phosphate [periplasm]
   Genes: phoE or ompF or ompN or ompC

51. L-rhamnose transport via diffusion (extracellular to periplasm) (RMNtex)
   L-Rhamnose [extracellular space] <-> L-Rhamnose [periplasm]
   Genes: phoE or ompC or ompF or ompN

52. Lactose transport via diffusion (extracellular to periplasm) (LCTStex)
   Lactose [extracellular space] <-> Lactose [periplasm]
   Genes: phoE or ompF or ompN or ompC

53. L-leucine transport via diffusion (extracellular to periplasm) (LEUtex)
   L-Leucine [extracellular space] <-> L-Leucine [periplasm]
   Genes: phoE or ompF or ompN or ompC

54. L-lysine transport via diffusion (extracellular to periplasm) (LYStex)
   L-Lysine [extracellular space] <-> L-Lysine [periplasm]
   Genes: phoE or ompF or ompN or ompC

55. L-Lyxose transport via diffusion (extracellular to periplasm) (LYXtex)
   L-Lyxose [extracellular space] <-> L-Lyxose [periplasm]
   Genes: phoE or ompF or ompN or ompC

56. D-mannose transport via diffusion (extracellular to periplasm) (MANtex)
   D-Mannose [extracellular space] <-> D-Mannose [periplasm]
   Genes: phoE or ompF or ompN or ompC

57. Mannose 6-phosphate transport via diffusion (extracellular to periplasm) (MAN6Ptex)
   D-Mannose 6-phosphate [extracellular space] <-> D-Mannose 6-phosphate [periplasm]
   Genes: ompC or phoE or ompF or ompN

58. Melibiose transport via diffusion (extracellular to periplasm) (MELIBtex)
   Melibiose [extracellular space] <-> Melibiose [periplasm]
   Genes: phoE or ompF or ompN or ompC

59. Dimethyl sulfoxide transport via diffusion (extracellular to periplasm) (DMSOtex)
   Dimethyl sulfoxide [extracellular space] <-> Dimethyl sulfoxide [periplasm]
   Genes: phoE or ompF or ompN or ompC

60. D-fructose transport via diffusion (extracellular to periplasm) (FRUtex)
   D-Fructose [extracellular space] <-> D-Fructose [periplasm]
   Genes: phoE or ompF or ompN or ompC

61. L-fucose transport via diffusion (extracellular to periplasm) (FUCtex)
   L-Fucose [extracellular space] <-> L-Fucose [periplasm]
   Genes: phoE or ompF or ompN or ompC

62. Fumarate transport via diffusion (extracellular to periplasm) (FUMtex)
   Fumarate [extracellular space] <-> Fumarate [periplasm]
   Genes: phoE or ompF or ompN or ompC

63. Iron (II) transport via diffusion (extracellular to periplasm) (FE2tex)
   Fe2+ [extracellular space] <-> Fe2+ [periplasm]
   Genes: ompN or ompC or phoE or ompF

64. NMN transport via diffusion (extracellular to periplasm) (NMNtex)
   NMN [extracellular space] <-> NMN [periplasm]
   Genes: phoE or ompF or ompN or ompC

65. Nitrite transport via diffusion (extracellular to periplasm) (NO2tex)
   Nitrite [extracellular space] <-> Nitrite [periplasm]
   Genes: phoE or ompF or ompN or ompC

66. 23cAMP transport via diffusion (extracellular to periplasm) (23CAMPtex)
   2',3'-Cyclic AMP [extracellular space] <-> 2',3'-Cyclic AMP [periplasm]
   Genes: phoE or ompF or ompN or ompC

67. 23cCMP transport via diffusion (extracellular to periplasm) (23CCMPtex)
   2',3'-Cyclic CMP [extracellular space] <-> 2',3'-Cyclic CMP [periplasm]
   Genes: phoE or ompF or ompN or ompC

68. 23cUMP transport via diffusion (extracellular to periplasm) (23CUMPtex)
   2',3'-Cyclic UMP [extracellular space] <-> 2',3'-Cyclic UMP [periplasm]
   Genes: phoE or ompF or ompN or ompC

69. 23cGMP transport via diffusion (extracellular to periplasm) (23CGMPtex)
   2',3'-Cyclic GMP [extracellular space] <-> 2',3'-Cyclic GMP [periplasm]
   Genes: phoE or ompF or ompN or ompC

70. 3AMP transport via diffusion (extracellular to periplasm) (3AMPtex)
   3 AMP [extracellular space] <-> 3 AMP [periplasm]
   Genes: phoE or ompF or ompN or ompC

71. 3CMP transport via diffusion (extracellular to periplasm) (3CMPtex)
   3 CMP [extracellular space] <-> 3 CMP [periplasm]
   Genes: phoE or ompF or ompN or ompC

72. GDP transport via diffusion (extracellular to periplasm) (GDPtex)
   GDP [extracellular space] <-> GDP [periplasm]
   Genes: ompF or ompN or ompC or phoE

73. Trimethylamine transport via diffusion (extracellular to periplasm) (TMAtex)
   Trimethylamine [extracellular space] <-> Trimethylamine [periplasm]
   Genes: phoE or ompF or ompN or ompC

74. Trimethylamine N-oxide transport via diffusion (extracellular to periplasm) (TMAOtex)
   Trimethylamine N-oxide [extracellular space] <-> Trimethylamine N-oxide [periplasm]
   Genes: phoE or ompF or ompN or ompC

75. Trehalose transport via diffusion (extracellular to periplasm) (TREtex)
   Trehalose [extracellular space] <-> Trehalose [periplasm]
   Genes: phoE or ompF or ompN or ompC

76. L-tryptophan transport via diffusion (extracellular to periplasm) (TRPtex)
   L-Tryptophan [extracellular space] <-> L-Tryptophan [periplasm]
   Genes: phoE or ompF or ompN or ompC

77. Pantothenate transport via diffusion (extracellular to periplasm) (PNTOtex)
   (R)-Pantothenate [extracellular space] <-> (R)-Pantothenate [periplasm]
   Genes: phoE or ompF or ompN or ompC

78. Thiosulfate transport via diffusion (extracellular to periplasm) (TSULtex)
   Thiosulfate [extracellular space] <-> Thiosulfate [periplasm]
   Genes: phoE or ompF or ompN or ompC

79. L-tyrosine transport via diffusion (extracellular to periplasm) (TYRtex)
   L-Tyrosine [extracellular space] <-> L-Tyrosine [periplasm]
   Genes: phoE or ompF or ompN or ompC

80. Uracil transport via diffusion (extracellular to periplasm) (URAtex)
   Uracil [extracellular space] <-> Uracil [periplasm]
   Genes: phoE or ompF or ompN or ompC

81. Urea transport via diffusion (extracellular to periplasm) (UREAtex)
   Urea [extracellular space] <-> Urea [periplasm]
   Genes: phoE or ompF or ompN or ompC

82. Ethanesulfonate transport via diffusion (extracellular to periplasm) (ETHSO3tex)
   Ethanesulfonate [extracellular space] <-> Ethanesulfonate [periplasm]
   Genes: phoE or ompF or ompN or ompC

83. Butanesulfonate transport via diffusion (extracellular to periplasm) (BUTSO3tex)
   Butanesulfonate [extracellular space] <-> Butanesulfonate [periplasm]
   Genes: phoE or ompF or ompN or ompC

84. Lipoate transport via diffusion (extracellular to periplasm) (LIPOtex)
   Lipoate [extracellular space] <-> Lipoate [periplasm]
   Genes: ompN or ompC or ompF or phoE

85. L-valine transport via diffusion (extracellular to periplasm) (VALtex)
   L-Valine [extracellular space] <-> L-Valine [periplasm]
   Genes: phoE or ompF or ompN or ompC

86. Xanthine transport via diffusion (extracellular to periplasm) (XANtex)
   Xanthine [extracellular space] <-> Xanthine [periplasm]
   Genes: phoE or ompF or ompN or ompC

87. D-xylose transport via diffusion (extracellular to periplasm) (XYLtex)
   D-Xylose [extracellular space] <-> D-Xylose [periplasm]
   Genes: phoE or ompF or ompN or ompC

88. 3-phenylpropionate transport via diffusion (extracellular to periplasm) (PPPNtex)
   Phenylpropanoate [extracellular space] <-> Phenylpropanoate [periplasm]
   Genes: phoE or ompF or ompN or ompC

89. 4-aminobutyrate transport via diffusion (extracellular to periplasm) (ABUTtex)
   4-Aminobutanoate [extracellular space] <-> 4-Aminobutanoate [periplasm]
   Genes: phoE or ompF or ompN or ompC

90. Phosphonate transport via diffusion (extracellular to periplasm) (PPTtex)
   Phosphonate [extracellular space] <-> Phosphonate [periplasm]
   Genes: phoE or ompF or ompN or ompC

91. Beta D-galactose transport via diffusion (extracellular to periplasm) (GALBDtex)
   Beta D-Galactose [extracellular space] <-> Beta D-Galactose [periplasm]
   Genes: ompC or phoE or ompF or ompN

92. Putrescine transport via diffusion (extracellular to periplasm) (PTRCtex)
   Putrescine [extracellular space] <-> Putrescine [periplasm]
   Genes: phoE or ompF or ompN or ompC

93. Pyruvate transport via diffusion (extracellular to periplasm) (PYRtex)
   Pyruvate [extracellular space] <-> Pyruvate [periplasm]
   Genes: phoE or ompF or ompN or ompC

94. Sulfoaceate transport via diffusion (extracellular to periplasm) (SULFACtex)
   Sulfoacetate [extracellular space] <-> Sulfoacetate [periplasm]
   Genes: ompN or ompC or phoE or ompF

95. D-serine transport via diffusion (extracellular to periplasm) (DSERtex)
   D-Serine [extracellular space] <-> D-Serine [periplasm]
   Genes: phoE or ompF or ompN or ompC

96. L-serine transport via diffusion (extracellular to periplasm) (SERtex)
   L-Serine [extracellular space] <-> L-Serine [periplasm]
   Genes: phoE or ompF or ompN or ompC

97. Nitric oxide transport via diffusion (extracellular to periplasm) (NOtex)
   Nitric oxide [extracellular space] <-> Nitric oxide [periplasm]
   Genes: phoE or ompF or ompN or ompC

98. Nitrious oxide transport via diffusion (extracellular to periplasm) (N2Otex)
   Nitrous oxide [extracellular space] <-> Nitrous oxide [periplasm]
   Genes: phoE or ompF or ompN or ompC

99. Phenethylamine transport via diffusion (extracellular to periplasm) (PEAMNtex)
   Phenethylamine [extracellular space] <-> Phenethylamine [periplasm]
   Genes: phoE or ompF or ompN or ompC

100. Phenethylacetaldehyde transport via diffusion (extracellular to periplasm) (PACALDtex)
   Phenylacetaldehyde [extracellular space] <-> Phenylacetaldehyde [periplasm]
   Genes: phoE or ompF or ompN or ompC

101. N-acetyl-D-galactosamine 1-phosphate transport via diffusion (extracellular to periplasm) (ACGAL1Ptex)
   N-Acetyl-D-galactosamine 1-phosphate [extracellular space] <-> N-Acetyl-D-galactosamine 1-phosphate [periplasm]
   Genes: phoE or ompF or ompN or ompC

102. N-acetyl-D-galactosamine transport via diffusion (extracellular to periplasm) (ACGALtex)
   N-Acetyl-D-galactosamine [extracellular space] <-> N-Acetyl-D-galactosamine [periplasm]
   Genes: phoE or ompF or ompN or ompC

103. D-glucuronate 1-phosphate transport via diffusion (extracellular to periplasm) (GLCUR1Ptex)
   D-Glucuronate 1-phosphate [extracellular space] <-> D-Glucuronate 1-phosphate [periplasm]
   Genes: phoE or ompF or ompN or ompC

104. UDP-D-glucuronate transport via diffusion (extracellular to periplasm) (UDPGLCURtex)
   UDP-D-glucuronate [extracellular space] <-> UDP-D-glucuronate [periplasm]
   Genes: phoE or ompF or ompN or ompC

105. Isethionate transport via diffusion (extracellular to periplasm) (ISETACtex)
   Isethionic acid [extracellular space] <-> Isethionic acid [periplasm]
   Genes: phoE or ompF or ompN or ompC

106. UDPglucose transport via diffusion (extracellular to periplasm) (UDPGtex)
   UDPglucose [extracellular space] <-> UDPglucose [periplasm]
   Genes: phoE or ompF or ompN or ompC

107. UDPgalactose transport via diffusion (extracellular to periplasm) (UDPGALtex)
   UDPgalactose [extracellular space] <-> UDPgalactose [periplasm]
   Genes: ompF or ompN or ompC or phoE

108. N-acetyl-D-glucosamine 1-phosphate transport via diffusion (extracellular to periplasm) (ACGAM1Ptex)
   N-Acetyl-D-glucosamine 1-phosphate [extracellular space] <-> N-Acetyl-D-glucosamine 1-phosphate [periplasm]
   Genes: phoE or ompF or ompN or ompC

109. UDP-N-acetyl-D-glucosamine transport via diffusion (extracellular to periplasm) (UACGAMtex)
   UDP-N-acetyl-D-glucosamine [extracellular space] <-> UDP-N-acetyl-D-glucosamine [periplasm]
   Genes: phoE or ompF or ompN or ompC

110. UDP-N-acetyl-D-galactosamine transport via diffusion (extracellular to periplasm) (UDPACGALtex)
   UDP-N-acetyl-D-galactosamine [extracellular space] <-> UDP-N-acetyl-D-galactosamine [periplasm]
   Genes: phoE or ompF or ompN or ompC

111. Cyanide transport via diffusion (extracellular to periplasm) (CYANtex)
   Hydrogen cyanide [extracellular space] <-> Hydrogen cyanide [periplasm]
   Genes: phoE or ompF or ompN or ompC

112. Sulfite transport via diffusion (extracellular to periplasm) (SO3tex)
   Sulfite [extracellular space] <-> Sulfite [periplasm]
   Genes: phoE or ompF or ompN or ompC

113. Thiocyanate transport via diffusion (extracellular to periplasm) (TCYNTtex)
   Thiocyanate [extracellular space] <-> Thiocyanate [periplasm]
   Genes: phoE or ompF or ompN or ompC

114. L-methionine S-oxide diffusion (extracellular) (METSOX1tex)
   L-Methionine Sulfoxide [extracellular space] <-> L-Methionine Sulfoxide [periplasm]
   Genes: phoE or ompF or ompN or ompC

115. L-methionine R-oxide diffusion (extracellular) (METSOX2tex)
   L-methionine-R-sulfoxide [extracellular space] <-> L-methionine-R-sulfoxide [periplasm]
   Genes: phoE or ompF or ompN or ompC

116. 3UMP transport via diffusion (extracellular to periplasm) (3UMPtex)
   3 UMP [extracellular space] <-> 3 UMP [periplasm]
   Genes: phoE or ompF or ompN or ompC

117. Methanesulfonate transport via diffusion (extracellular to periplasm) (MSO3tex)
   Methanesulfonate [extracellular space] <-> Methanesulfonate [periplasm]
   Genes: phoE or ompF or ompN or ompC

118. 3GMP transport via diffusion (extracellular to periplasm) (3GMPtex)
   Guanosine 3 phosphate [extracellular space] <-> Guanosine 3 phosphate [periplasm]
   Genes: phoE or ompF or ompN or ompC

119. Sulfate transport via diffusion (extracellular to periplasm) (SO4tex)
   Sulfate [extracellular space] <-> Sulfate [periplasm]
   Genes: phoE or ompF or ompN or ompC

120. Dopamine transport via diffusion (extracellular to periplasm) (DOPAtex)
   Dopamine [extracellular space] <-> Dopamine [periplasm]
   Genes: phoE or ompF or ompN or ompC

121. 4-hydroxyphenylacetaldehyde transport via diffusion (extracellular to periplasm) (4HOXPACDtex)
   4-Hydroxyphenylacetaldehyde [extracellular space] <-> 4-Hydroxyphenylacetaldehyde [periplasm]
   Genes: phoE or ompF or ompN or ompC

122. Spermidine transport via diffusion (extracellular to periplasm) (SPMDtex)
   Spermidine [extracellular space] <-> Spermidine [periplasm]
   Genes: ompC or phoE or ompF or ompN

123. Ethanolamine transport via diffusion (extracellular) (ETHAtex)
   Ethanolamine [extracellular space] <-> Ethanolamine [periplasm]
   Genes: phoE or ompF or ompN or ompC

124. Glycerophosphserine transport via diffusion (extracellular to periplasm) (G3PStex)
   Glycerophosphoserine [extracellular space] <-> Glycerophosphoserine [periplasm]
   Genes: phoE or ompF or ompN or ompC

125. Succinate transport via diffusion (extracellular to periplasm) (SUCCtex)
   Succinate [extracellular space] <-> Succinate [periplasm]
   Genes: phoE or ompF or ompN or ompC

126. Sucrose transport transport via diffusion (extracellular to periplasm) (SUCRtex)
   Sucrose [extracellular space] <-> Sucrose [periplasm]
   Genes: phoE or ompF or ompN or ompC

127. Glycerol-2-phosphate transport via diffusion (extracellular to periplasm) (GLYC2Ptex)
   Glycerol 2-phosphate [extracellular space] <-> Glycerol 2-phosphate [periplasm]
   Genes: phoE or ompF or ompN or ompC

128. Phospho-L-serine transport via diffusion (extracellular to periplasm) (PSERtex)
   O-Phospho-L-serine [extracellular space] <-> O-Phospho-L-serine [periplasm]
   Genes: phoE or ompF or ompN or ompC

129. Tartrate transport via diffusion (extracellular to periplasm) (TARTRtex)
   L-tartrate [extracellular space] <-> L-tartrate [periplasm]
   Genes: phoE or ompF or ompN or ompC

130. Ribose 5-phosphate transport via diffusion (extracellular to periplasm) (R5Ptex)
   Alpha-D-Ribose 5-phosphate [extracellular space] <-> Alpha-D-Ribose 5-phosphate [periplasm]
   Genes: phoE or ompF or ompN or ompC

131. Phospho-L-threonine transport via diffusion (extracellular to periplasm) (THRPtex)
   L-Threonine O-3-phosphate [extracellular space] <-> L-Threonine O-3-phosphate [periplasm]
   Genes: phoE or ompF or ompN or ompC

132. Phopho-L-tyrosine transport via diffusion (extracellular to periplasm) (TYRPtex)
   Phosphotyrosine [extracellular space] <-> Phosphotyrosine [periplasm]
   Genes: phoE or ompF or ompN or ompC

133. Taurine transport via diffusion (extracellular to periplasm) (TAURtex)
   Taurine [extracellular space] <-> Taurine [periplasm]
   Genes: phoE or ompF or ompN or ompC

134. L-threonine transport via diffusion (extracellular to periplasm) (THRtex)
   L-Threonine [extracellular space] <-> L-Threonine [periplasm]
   Genes: phoE or ompF or ompN or ompC

135. Thymidine transport via diffusion (extracellular to periplasm) (THMDtex)
   Thymidine [extracellular space] <-> Thymidine [periplasm]
   Genes: phoE or ompF or ompN or ompC

136. Citrate transport via diffusion (extracellular to periplasm) (CITtex)
   Citrate [extracellular space] <-> Citrate [periplasm]
   Genes: phoE or ompF or ompN or ompC

137. N-Acetyl-D-glucosamine transport via diffusion (extracellular to periplasm) (ACGAtex)
   N-Acetyl-D-glucosamine [extracellular space] <-> N-Acetyl-D-glucosamine [periplasm]
   Genes: phoE or ompF or ompN or ompC

138. D-methionine transport via diffusion (extracellular to periplasm) (METDtex)
   D-Methionine [extracellular space] <-> D-Methionine [periplasm]
   Genes: phoE or ompF or ompN or ompC